One subsystem of 1302.322 (emmamglass/ProbioticsAndWomensHealth), a genome-scale metabolic model of Streptococcus gordonii: 10 reactions and 19 genes.
The model file names no subsystems; reactions are grouped by the subsystem or pathway that their identifiers have in BiGG, VMH, KEGG or MetaCyc, so a group may be only a fragment of its pathway.
Identifiers like cac:CA_C1589 are KEGG genes, often of other species, which seem to stand in for this genome's matching genes.

1. 'malic' enzyme, EC 1.1.1.38, 1.1.1.39
   L-Malate + NAD <=> NADH + CO2 + Pyruvate  (cytosol)
   Genes: cac:CA_C1589

2. Pyruvate Formate Lyase, EC 2.3.1.54
   CoA + Pyruvate <=> Acetyl-CoA + Formate  (cytosol)
   Genes: sgo:SGO_1788 or sgo:SGO_0247

3. NTP:pyruvate O2-phosphotransferase, EC 2.7.1.40
   NTP + Pyruvate <=> NDP + Phosphoenolpyruvate + H+  (cytosol)
   Genes: sgo:SGO_1339

4. Phosphoenolpyruvate Carboxylase, EC 4.1.1.31
   H2O + CO2 + Phosphoenolpyruvate <=> Phosphate + Oxaloacetate + H+  (cytosol)
   Genes: sgo:SGO_0760

5. ATP:pyruvate, water phosphotransferase, EC 2.7.9.2
   H2O + ATP + Pyruvate => Phosphate + AMP + Phosphoenolpyruvate + 3 H+  (cytosol)
   Genes: cac:CA_C0801 or cac:CA_C0797

6. Ppdk, EC 2.7.9.1
   ATP + Phosphate + Pyruvate => PPi + AMP + Phosphoenolpyruvate + 2 H+  (cytosol)
   Genes: sgo:SGO_0810

7. Pyruvate:oxygen 2-oxidoreductase (phosphorylating), EC 1.2.3.3
   O2 + Phosphate + Pyruvate + H+ => Acetylphosphate + CO2 + H2O2  (cytosol)
   Genes: sgo:SGO_0292

8. Acylphosphatase, EC 3.6.1.7
   H2O + Acetylphosphate => Phosphate + Acetate + H+  (cytosol)
   Genes: sgo:SGO_0522

9. Glyoxalase Ii, EC 3.1.2.6
   (R)-S-Lactoylglutathione + H2O <=> D-Lactate + GSH + H+  (cytosol)
   Genes: vir:X953_09890 or sgo:SGO_1438 or erm:EYR00_07515 or phx:KGNDJEFE_00345 or ccb:Clocel_2069

10. (R)-S-Lactoylglutathione methylglyoxal-lyase (isomerizing), EC 4.4.1.5
   (R)-S-Lactoylglutathione <=> 2-Oxopropanal + GSH  (cytosol)
   Genes: bme:BMEI0164 or pcv:BCS7_06330 or mmed:Mame_04769 or sgo:SGO_1035

Genes: sgo:SGO_1788, sgo:SGO_0247, sgo:SGO_1339, cac:CA_C1589, vir:X953_09890, sgo:SGO_1438, erm:EYR00_07515, phx:KGNDJEFE_00345, ccb:Clocel_2069, bme:BMEI0164, pcv:BCS7_06330, mmed:Mame_04769, sgo:SGO_1035, sgo:SGO_0522, cac:CA_C0801, cac:CA_C0797, sgo:SGO_0760, sgo:SGO_0810, sgo:SGO_0292

Subsystem: Pyruvate metabolism